One subsystem of Bifidobacterium_longum_subsp__infantis_ATCC_15697_=_JCM_1222_SEED_model (Waschina/gapseqEval), a genome-scale metabolic model of Bifidobacterium longum: 14 reactions and 6 genes.
The model file names no subsystems; reactions are grouped by the subsystem or pathway that their identifiers have in BiGG, VMH, KEGG or MetaCyc, so a group may be only a fragment of its pathway.

1. dimethyallyl diphosphate:NADP+ oxidoreductase, EC 1.17.1.2
   NADPH + H+ + 1-Hydroxy-2-methyl-2-butenyl 4-diphosphate → H2O + NADP + DMAPP  (cytosol_0)
   Genes: fig|391904.5.peg.901

2. Dimethylallyl-diphosphate:isopentenyl-diphosphate, EC 2.5.1.1
   Isopentenyldiphosphate + DMAPP ⇌ PPi + H+ + Geranyldiphosphate  (cytosol_0)
   Genes: unknown genes and fig|391904.5.peg.962

3. Geranyl-diphosphate:isopentenyl-diphosphate geranyltrans-transferase, EC 2.5.1.10
   Isopentenyldiphosphate + Geranyldiphosphate ⇌ PPi + H+ + Farnesyldiphosphate  (cytosol_0)
   Genes: fig|391904.5.peg.962 and unknown genes

4. trans trans Farnesyl diphosphate isopentenyl diphosphate farnesyltranstransferase, EC 2.5.1.29
   Isopentenyldiphosphate + Farnesyldiphosphate → PPi + H+ + Geranylgeranyl diphosphate  (cytosol_0)
   Genes: fig|391904.5.peg.962

5. Undecaprenyl diphosphate synthase, EC 2.5.1.31
   8 Isopentenyldiphosphate + Farnesyldiphosphate → 8 PPi + Bactoprenyl diphosphate + 8 H+  (cytosol_0)
   Genes: unknown gene

6. 2E 6E farnesyl diphosphate isopentenyl diphosphate farnesyltranstransferase adding 3 isopentenyl units, EC 2.5.1.83
   Farnesyldiphosphate + 3 Isopentenyldiphosphate → 3 H+ + all-trans-Hexaprenyl diphosphate + 3 PPi  (cytosol_0)
   Genes: unknown gene

7. Isopentenyl-diphosphate delta3-delta2-isomerase, EC 5.3.3.2
   DMAPP → Isopentenyldiphosphate  (cytosol_0)
   Genes: unknown gene

8. 1-Deoxy-D-xylulose-5-phosphate isomeroreductase, EC 1.1.1.267
   NADP + 2-C-methyl-D-erythritol4-phosphate ⇌ NADPH + H+ + 1-deoxy-D-xylulose5-phosphate  (cytosol_0)
   Genes: fig|391904.5.peg.778

9. 1-hydroxy-2-methyl-2-(E)-butenyl 4-diphosphate reductase (dmpp), EC 1.17.1.2
   NADH + H+ + 1-Hydroxy-2-methyl-2-butenyl 4-diphosphate → H2O + NAD + DMAPP  (cytosol_0)
   Genes: fig|391904.5.peg.901

10. isopentenyl diphosphate NAD plus oxidoreductase, EC 1.17.1.2
   NADH + H+ + 1-Hydroxy-2-methyl-2-butenyl 4-diphosphate → H2O + NAD + Isopentenyldiphosphate  (cytosol_0)
   Genes: fig|391904.5.peg.901

11. CTP: 2-C-Methyl-D-erythritol 4-phosphate cytidylyltransferase, EC 2.7.7.60
   CTP + 2-C-methyl-D-erythritol4-phosphate ⇌ PPi + 4--cytidine5-diphospho-2-C-methyl-D-erythritol  (cytosol_0)
   Genes: fig|391904.5.peg.353

12. ATP 4 Cytidine 5 diphospho 2 C methyl D erythritol 2 phosphotransferase, EC 2.7.1.148
   ATP + 4--cytidine5-diphospho-2-C-methyl-D-erythritol ⇌ ADP + H+ + 2-phospho-4--cytidine5-diphospho-2-C-methyl-D-erythritol  (cytosol_0)
   Genes: fig|391904.5.peg.2498

13. 2 Phospho 4 cytidine 5 diphospho 2 C methyl D erythritol CMP lyase cyclizing, EC 4.6.1.12
   2-phospho-4--cytidine5-diphospho-2-C-methyl-D-erythritol ⇌ CMP + 2-C-methyl-D-erythritol2-4-cyclodiphosphate  (cytosol_0)
   Genes: fig|391904.5.peg.1763

14. isopentenyl-diphosphate:NAD(P)+ oxidoreductase, EC 1.17.1.2
   NADPH + H+ + 1-Hydroxy-2-methyl-2-butenyl 4-diphosphate → H2O + NADP + Isopentenyldiphosphate  (cytosol_0)
   Genes: fig|391904.5.peg.901

Genes: fig|391904.5.peg.901, fig|391904.5.peg.962, fig|391904.5.peg.778, fig|391904.5.peg.1763, fig|391904.5.peg.2498, fig|391904.5.peg.353

Subsystem: Terpenoid backbone biosynthesis